Biosynthesis of secondary metabolites - Mycoplasmopsis bovis Hubei-1
KEGG pathway mbh01110
Organism: Mycoplasmopsis bovis Hubei-1 (Prokaryotes > Bacteria > Mycoplasmatota > Mycoplasmopsis)
Projected from a reference pathway through KEGG orthologs, so not all of it need apply to this organism.
Class: Pathway map

## Reactions
Glycine <=> L-Serine. 5,10-Methylenetetrahydrofolate + Glycine + H2O <=> Tetrahydrofolate + L-Serine (R00945, EC 2.1.2.1). Catalysed by glycine hydroxymethyltransferase: glyA (MMB_0071).
Glycine <=> Ammonia. Glycine + Tetrahydrofolate + NAD+ <=> 5,10-Methylenetetrahydrofolate + Ammonia + CO2 + NADH + H+ (R01221, EC 1.4.1.27). Catalysed by dihydrolipoyl dehydrogenase: pdhD (MMB_0100).
5-Amino-6-(5'-phospho-D-ribitylamino)uracil <=> 5-Amino-6-(1-D-ribitylamino)uracil. 5-Amino-6-(5'-phospho-D-ribitylamino)uracil + H2O <=> 5-Amino-6-(1-D-ribitylamino)uracil + Orthophosphate (R07280, EC 3.1.3.104). Catalysed by 5-amino-6-(5-phospho-D-ribitylamino)uracil phosphatase: MMB_0184.
Riboflavin <=> FMN. ATP + Riboflavin <=> ADP + FMN (R00549, EC 2.7.1.26). Catalysed by riboflavin kinase / FMN adenylyltransferase: ribF (MMB_0246).
FMN <=> FAD. ATP + FMN <=> Diphosphate + FAD (R00161, EC 2.7.7.2). Catalysed by riboflavin kinase / FMN adenylyltransferase: ribF.
Anthraniloyl-CoA <=> 2-Methylquinolin-4-ol. Anthraniloyl-CoA + 2 Malonyl-CoA <=> 2-Methylquinolin-4-ol + 3 CO2 + 3 CoA (R12049, EC 2.3.1.-). Catalysed by acyl carrier protein: MMB_0780.
L-Methionine <=> S-Adenosyl-L-methionine. Orthophosphate + Diphosphate + S-Adenosyl-L-methionine <=> ATP + L-Methionine + H2O (R00177, EC 2.5.1.6). Catalysed by S-adenosylmethionine synthetase: metK (MMB_0624).
Pyruvate <=> Phosphoenolpyruvate. ATP + Pyruvate <=> ADP + Phosphoenolpyruvate (R00200, EC 2.7.1.40). Catalysed by pyruvate kinase: pyk (MMB_0147).
Pyruvate <=> Acetyl-CoA. Pyruvate + CoA + NAD+ <=> Acetyl-CoA + CO2 + NADH + H+ (R00209, EC 1.2.1.104). Catalysed by pyruvate dehydrogenase E1 component subunit alpha: pdhA (MMB_0096); pyruvate dehydrogenase E1 component subunit beta: pdhB (MMB_0097); dihydrolipoyl dehydrogenase: pdhD; pyruvate dehydrogenase E2 component (dihydrolipoyllysine-residue acetyltransferase): pdhC (MMB_0099).
2-Oxoglutarate <=> Succinyl-CoA. 2-Oxoglutarate + CoA + NAD+ <=> Succinyl-CoA + CO2 + NADH + H+ (R08549, EC 1.2.1.105). Catalysed by dihydrolipoyl dehydrogenase: pdhD.
3-Phospho-D-glycerate <=> 3-Phospho-D-glyceroyl phosphate. ATP + 3-Phospho-D-glycerate <=> ADP + 3-Phospho-D-glyceroyl phosphate (R01512, EC 2.7.2.3). Catalysed by phosphoglycerate kinase: pgk (MMB_0630).
2-Phospho-D-glycerate <=> Phosphoenolpyruvate. 2-Phospho-D-glycerate <=> Phosphoenolpyruvate + H2O (R00658, EC 4.2.1.11). Catalysed by enolase 1/2/3: eno (MMB_0443).
2-Phospho-D-glycerate <=> 3-Phospho-D-glycerate (R01518, EC 5.4.2.12). Catalysed by 2,3-bisphosphoglycerate-independent phosphoglycerate mutase: pgm (MMB_0742).
ATP + Glycerol <=> ADP + sn-Glycerol 3-phosphate (R00847, EC 2.7.1.30). Catalysed by glycerol kinase: glpK (MMB_0302).
Phosphatidate <=> CDP-diacylglycerol. CTP + Phosphatidate <=> Diphosphate + CDP-diacylglycerol (R01799, EC 2.7.7.41). Catalysed by phosphatidate cytidylyltransferase: cdsA (MMB_0747).
Phosphatidate <=> 1-Acyl-sn-glycerol 3-phosphate. Phosphatidate + CoA <=> 1-Acyl-sn-glycerol 3-phosphate + Acyl-CoA (R02241, EC 2.3.1.51). Catalysed by 1-acyl-sn-glycerol-3-phosphate acyltransferase: plsC (MMB_0770).
sn-Glycerol 3-phosphate <=> Glycerone phosphate. sn-Glycerol 3-phosphate + NAD+ <=> Glycerone phosphate + NADH + H+ (R00842, EC 1.1.1.94). Catalysed by glycerol-3-phosphate dehydrogenase (NAD(P)+): gpsA (MMB_0051).
sn-Glycerol 3-phosphate <=> Glycerone phosphate. sn-Glycerol 3-phosphate + NADP+ <=> Glycerone phosphate + NADPH + H+ (R00844, EC 1.1.1.94). Catalysed by glycerol-3-phosphate dehydrogenase (NAD(P)+): gpsA.
sn-Glycerol 3-phosphate <=> 1-Acyl-sn-glycerol 3-phosphate. Acyl phosphate + sn-Glycerol 3-phosphate <=> 1-Acyl-sn-glycerol 3-phosphate + Orthophosphate (R12241, EC 2.3.1.275). Catalysed by acyl phosphate:glycerol-3-phosphate acyltransferase: MMB_0406.
D-Ribulose 5-phosphate <=> D-Xylulose 5-phosphate (R01529, EC 5.1.3.1). Catalysed by ribulose-phosphate 3-epimerase: rpe (MMB_0220).
D-Fructose 1,6-bisphosphate <=> Glycerone phosphate + D-Glyceraldehyde 3-phosphate (R01068, EC 4.1.2.13). Catalysed by fructose-bisphosphate aldolase, class II: fba (MMB_0080).
D-Glyceraldehyde 3-phosphate <=> Glycerone phosphate (R01015, EC 5.3.1.1). Catalysed by triosephosphate isomerase (TIM): tpiA (MMB_0553).
D-Glyceraldehyde 3-phosphate <=> 3-Phospho-D-glyceroyl phosphate. D-Glyceraldehyde 3-phosphate + Orthophosphate + NAD+ <=> 3-Phospho-D-glyceroyl phosphate + NADH + H+ (R01061, EC 1.2.1.12). Catalysed by glyceraldehyde 3-phosphate dehydrogenase (phosphorylating): gap (MMB_0056).
D-Glyceraldehyde 3-phosphate + D-Fructose 6-phosphate <=> D-Erythrose 4-phosphate + D-Xylulose 5-phosphate. D-Fructose 6-phosphate + D-Glyceraldehyde 3-phosphate <=> D-Erythrose 4-phosphate + D-Xylulose 5-phosphate (R01067, EC 2.2.1.1). Catalysed by transketolase: tkt (MMB_0198).
D-Glyceraldehyde 3-phosphate + Sedoheptulose 7-phosphate <=> D-Xylulose 5-phosphate + D-Ribose 5-phosphate. Sedoheptulose 7-phosphate + D-Glyceraldehyde 3-phosphate <=> D-Ribose 5-phosphate + D-Xylulose 5-phosphate (R01641, EC 2.2.1.1). Catalysed by transketolase: tkt.
D-Ribose 5-phosphate <=> 5-Phospho-alpha-D-ribose 1-diphosphate. ATP + D-Ribose 5-phosphate <=> AMP + 5-Phospho-alpha-D-ribose 1-diphosphate (R01049, EC 2.7.6.1). Catalysed by ribose-phosphate pyrophosphokinase: prs (MMB_0192).
D-Ribose 5-phosphate <=> D-Ribulose 5-phosphate (R01056, EC 5.3.1.6). Catalysed by ribose 5-phosphate isomerase B: MMB_0114.
2-Oxoadipate <=> Glutaryl-CoA. 2-Oxoadipate + CoA + NAD+ <=> Glutaryl-CoA + CO2 + NADH + H+ (R01933, EC 1.2.1.-). Catalysed by dihydrolipoyl dehydrogenase: pdhD.
D-Glucose 1-phosphate <=> alpha-D-Glucose 6-phosphate (R00959, EC 5.4.2.2). Catalysed by phosphoglucomutase: MMB_0500.
alpha-D-Glucose 6-phosphate <=> beta-D-Glucose 6-phosphate (R02739, EC 5.3.1.9). Catalysed by glucose-6-phosphate isomerase: pgiB1 (MMB_0445), pgiB2 (MMB_0446).
alpha-D-Glucose 6-phosphate <=> beta-D-Fructose 6-phosphate (R02740, EC 5.3.1.9). Catalysed by glucose-6-phosphate isomerase: pgiB1, pgiB2.
alpha-D-Glucose 6-phosphate <=> D-Fructose 6-phosphate (R13199, EC 5.3.1.9). Catalysed by glucose-6-phosphate isomerase: pgiB1, pgiB2.
D-Glucose 1-phosphate <=> D-Glucose 6-phosphate (R08639, EC 5.4.2.2). Catalysed by phosphoglucomutase: MMB_0500.
D-Glucose 6-phosphate <=> D-Fructose 6-phosphate (R00771, EC 5.3.1.9). Catalysed by glucose-6-phosphate isomerase: pgiB1, pgiB2.
Aminofructose 6-phosphate <=> Iminoerythrose 4-phosphate. Aminofructose 6-phosphate + D-Ribose 5-phosphate <=> Iminoerythrose 4-phosphate + Sedoheptulose 7-phosphate (R06590, EC 2.2.1.1). Catalysed by transketolase: tkt.
AMP <=> ADP. ATP + AMP <=> 2 ADP (R00127, EC 2.7.4.3). Catalysed by adenylate kinase: adk (MMB_0564).
Xanthosine 5'-phosphate <=> Xanthine. Xanthosine 5'-phosphate + Diphosphate <=> Xanthine + 5-Phospho-alpha-D-ribose 1-diphosphate (R02142, EC 2.4.2.8). Catalysed by hypoxanthine phosphoribosyltransferase: hpt (MMB_0380).
Xanthosine <=> Xanthine. Xanthosine + Orthophosphate <=> Xanthine + alpha-D-Ribose 1-phosphate (R02297, EC 2.4.2.1). Catalysed by purine-nucleoside phosphorylase: deoD2 (MMB_0346), deoD1 (MMB_0550).
L-Asparagine <=> L-Aspartate. ATP + L-Aspartate + Ammonia <=> AMP + Diphosphate + L-Asparagine (R00483, EC 6.3.1.1). Catalysed by aspartate--ammonia ligase: asnA (MMB_0065).
(S)-Lactate <=> Pyruvate. (S)-Lactate + NAD+ <=> Pyruvate + NADH + H+ (R00703, EC 1.1.1.27). Catalysed by L-lactate dehydrogenase: ldh (MMB_0526).
Ethanol <=> Acetaldehyde. Ethanol + NAD+ <=> Acetaldehyde + NADH + H+ (R00754, EC 1.1.1.1). Catalysed by alcohol dehydrogenase, propanol-preferring: adhT1 (MMB_0315), adhT2 (MMB_0330).
Apo-[acyl-carrier protein] <=> Acyl-carrier protein. CoA + Apo-[acyl-carrier protein] <=> Adenosine 3',5'-bisphosphate + Acyl-carrier protein (R01625, EC 2.7.8.7). Catalysed by holo-[acyl-carrier protein] synthase: acpS (MMB_0771).
UDP-glucose <=> D-Glucose 1-phosphate. UTP + D-Glucose 1-phosphate <=> Diphosphate + UDP-glucose (R00289, EC 2.7.7.9). Catalysed by UTP--glucose-1-phosphate uridylyltransferase: gtaB (MMB_0493).
Enzyme N6-(dihydrolipoyl)lysine + NAD+ <=> Enzyme N6-(lipoyl)lysine + NADH + H+ (R07618, EC 1.8.1.4). Catalysed by dihydrolipoyl dehydrogenase: pdhD.

## Other genes on the map
plsX (MMB_0309): phosphate acyltransferase [K03621; EC 2.3.1.274]
